SRR22360819_bin.4 (ParkinsonLab/Chicken_microbiome): aromatic biogenic amine degradation (bacteria)
Organism: an organism or community that the file does not name
18 reactions and 1 gene.

- H2O + O2 + Tryptamine → H2O2 + NH3 + Indoleacetaldehyde in the cytosol. Tryptamine:oxygen oxidoreductase(deaminating)(flavin-containing) (EC 1.4.3.21, 1.4.3.4, 1.4.3.9), encoded by k141_125283_3906_2836.
- H2O + O2 + Tyramine → H2O2 + NH3 + 4-Hydroxyphenylacetaldehyde in the cytosol. Tyramine:oxygen oxidoreductase(deaminating)(flavin-containing) (EC 1.4.3.21, 1.4.3.4, 1.4.3.9), encoded by k141_125283_3906_2836.
- H2O + O2 + Aminoacetone → H2O2 + NH3 + 2-Oxopropanal in the cytosol. Aminoacetone:oxygen oxidoreductase(deaminating)(flavin-containing) (EC 1.4.3.21, 1.4.3.4, 1.4.3.9), encoded by k141_125283_3906_2836.
- H2O + O2 + Arterenol → H2O2 + NH3 + 3,4-Dihydroxymandelaldehyde in the cytosol. 4-[(1R)-2-Amino-1-hydroxyethyl]-1,2-benzenediol:oxygen oxidoreductase(deaminating)(flavin-containing) (EC 1.4.3.21, 1.4.3.4, 1.4.3.9), encoded by k141_125283_3906_2836.
- H2O + O2 + Phenethylamine → H2O2 + NH3 + alpha-Tolualdehyde in the cytosol. Phenethylamine:oxygen oxidoreductase (deaminating) (EC 1.4.3.21, 1.4.3.4, 1.4.3.9), encoded by k141_125283_3906_2836.
- H2O + O2 + Serotonin → H2O2 + NH3 + 5-Hydroxyindoleacetaldehyde in the cytosol. 5-Hydroxytryptamine:oxygen oxidoreductase(deaminating)(flavin-containing) (EC 1.4.3.21, 1.4.3.4, 1.4.3.9), encoded by k141_125283_3906_2836.
- H2O + O2 + L-Adrenaline → H2O2 + 3,4-Dihydroxymandelaldehyde + Methanamine in the cytosol. 4-[(1R)-1-Hydroxy-2-(methylamino)ethyl]-1,2-benzenediol:oxygen oxidoreductase(deaminating)(flavin-containing) (EC 1.4.3.21, 1.4.3.4, 1.4.3.9), encoded by k141_125283_3906_2836.
- H2O + O2 + N-Acetylputrescine → H2O2 + NH3 + N4-Acetylaminobutanal in the cytosol. N-Acetylputrescine:oxygen oxidoreductase(deaminating)(flavin-containing) (EC 1.4.3.21, 1.4.3.4, 1.4.3.9), encoded by k141_125283_3906_2836.
- H2O + O2 + Dopamine → H2O2 + NH3 + Protocatechuatealdehyde in the cytosol. 4-(2-Aminoethyl)-1,2-benzenediol:oxygen oxidoreductase(deaminating)(flavin-containing) (EC 1.4.3.21, 1.4.3.4, 1.4.3.9), encoded by k141_125283_3906_2836.
- H2O + O2 + 3-Methylhistamine → H2O2 + NH3 + Methylimidazoleacetaldehyde in the cytosol. N-Methylhistamine:oxygen oxidoreductase (deaminating) (copper-containing) (EC 1.4.3.21, 1.4.3.4, 1.4.3.9), encoded by k141_125283_3906_2836.
- H2O + O2 + 3-Methoxytyramine → H2O2 + NH3 + 3-Methoxy-4-hydroxyphenylacetaldehyde in the cytosol. 3-Methoxytyramine:oxygen oxidoreductase (deaminating) (copper-containing) (EC 1.4.3.21, 1.4.3.4, 1.4.3.9), encoded by k141_125283_3906_2836.
- H2O + O2 + L-Normetanephrine → H2O2 + NH3 + 3-Methoxy-4-hydroxyphenylglycolaldehyde in the cytosol. L-Normetanephrine:oxygen oxidoreductase (deaminating) (copper-containing) (EC 1.4.3.21, 1.4.3.4, 1.4.3.9), encoded by k141_125283_3906_2836.
- H2O + O2 + L-Metanephrine → H2O2 + Methanamine + 3-Methoxy-4-hydroxyphenylglycolaldehyde in the cytosol. L-Metanephrine:oxygen oxidoreductase (deaminating) (flavin-containing) (EC 1.4.3.21, 1.4.3.4, 1.4.3.9), encoded by k141_125283_3906_2836.
- O2 + 3-Hydroxykynurenamine → H2O2 + NH3 + Quinoline-4,8-diol in the cytosol. 3-Hydroxykynurenamine:oxygen oxidoreductase(deaminating)(flavin-containing) (EC 1.4.3.21, 1.4.3.4, 1.4.3.9), encoded by k141_125283_3906_2836.
- O2 + 5-Hydroxykynurenamine → H2O2 + NH3 + Quinoline-4,6-diol in the cytosol. 5-Hydroxykynurenamine:oxygen oxidoreductase(deaminating)(flavin-containing) (EC 1.4.3.21, 1.4.3.4, 1.4.3.9), encoded by k141_125283_3906_2836.
- H2O + O2 + Didemethylcitalopram → H2O2 + NH3 + Citalopram aldehyde in the cytosol. didemethylcitalopram:oxygen oxidoreductase(deaminating)(flavin-containing) (EC 1.4.3.21, 1.4.3.4, 1.4.3.9), encoded by k141_125283_3906_2836.
- H2O + O2 + Citalopram → H2O2 + Citalopram aldehyde + (CH3)2NH in the cytosol. Citalopram:oxygen oxidoreductase(deaminating)(flavin-containing) (EC 1.4.3.21, 1.4.3.4, 1.4.3.9), encoded by k141_125283_3906_2836.
- H2O + O2 + Demethylcitalopram → H2O2 + Methanamine + Citalopram aldehyde in the cytosol. Demethylcitalopram:oxygen oxidoreductase(deaminating)(flavin-containing) (EC 1.4.3.21, 1.4.3.4, 1.4.3.9), encoded by k141_125283_3906_2836.